Organism: Shewanella denitrificans (strain OS217 / ATCC BAA-1090 / DSM 15013)
Category: Metabolite Pathway / Metabolic
Propagated by homology from SMP0631204

## Summary
Phospholipids are membrane components in E. coli. The major phospholipids of E. coli are phosphatidylethanolamine, phosphatidylglycerol, and cardiolipin. All phospholipids contain sn-glycerol-3-phosphate esterified with fatty acids at the sn-1 and sn-2 positions. The reaction starts from a glycerone phosphate (dihydroxyacetone phosphate) produced in glycolysis. The glycerone phosphate is transformed into an sn-glycerol 3-phosphate (glycerol 3 phosphate) by NADPH-driven glycerol-3-phosphate dehydrogenase. sn-Glycerol 3-phosphate is transformed to a 1-acyl-sn-glycerol 3-phosphate (lysophosphatidic acid). This can be achieved by an sn-glycerol-3-phosphate acyltransferase that interacts either with a long-chain acyl-CoA or with an acyl-[acp]. The 1-acyl-sn-glycerol 3-phosphate is transformed into a 1,2-diacyl-sn-glycerol 3-phosphate (phosphatidic acid) through a 1-acylglycerol-3-phosphate O-acyltransferase. This compound is then converted into a CPD-diacylglycerol through a CTP phosphatidate cytididyltransferase. CPD-diacylglycerol can be transformed either into an L-1-phosphatidylserine or an L-1-phosphatidylglycerol-phosphate through a phosphatidylserine synthase or a phosphatidylglycerophosphate synthase, respectively. The L-1-phosphatidylserine transforms into L-1-phosphatidylethanolamine through a phosphatidylserine decarboxylase. On the other hand, L-1-phosphatidylglycerol-phosphate gets transformed into an L-1-phosphatidyl-glycerol through a phosphatidylglycerophosphatase. These 2 products combine to produce a cardiolipin and an ethanolamine. The L-1 phosphatidyl-glycerol can also interact with cardiolipin synthase resulting in a glycerol and a cardiolipin.

Pathway: Cardiolipin Biosynthesis CL(14:0(3-OH)/19:iso/14:0(3-OH)/19:iso) (SMP0676746)